Glycerophospholipid metabolism in an organism or community that the file does not name
Subsystem of Turicibacter_0 (cgj-tang/MAMBO_MCMC_run), a genome-scale metabolic model of an organism or community that the file does not name. It holds 5 reactions and 4 genes.
The model file names no subsystems; reactions are grouped by the subsystem or pathway that their identifiers have in BiGG, VMH, KEGG or MetaCyc, so a group may be only a fragment of its pathway.

1. sn-Glycero-3-phosphoethanolamine glycerophosphohydrolase (rxn01073_c0), EC 3.1.4.2, 3.1.4.46
   H2O + Glycerophosphoethanolamine ⇌ Glycerol-3-phosphate + Aminoethanol  (cytosol_0)
   Genes: (kb|g.3046.peg.283) or (kb|g.3046.peg.2108) or (kb|g.3046.peg.361)

2. sn-Glycerol-3-phosphate:NADP+ 2-oxidoreductase (rxn00612_c0), EC 1.1.1.94
   NADP + Glycerol-3-phosphate ⇌ NADPH + H+ + Glycerone-phosphate  (cytosol_0)
   Genes: kb|g.3046.peg.2384

3. sn-Glycerol-3-phosphate:NAD+ 2-oxidoreductase (rxn00611_c0), EC 1.1.1.8, 1.1.1.94
   NAD + Glycerol-3-phosphate ⇌ NADH + H+ + Glycerone-phosphate  (cytosol_0)
   Genes: kb|g.3046.peg.2384

4. CTP:sn-glycerol-3-phosphate cytidylyltransferase (rxn00621_c0), EC 2.7.7.39
   CTP + Glycerol-3-phosphate → PPi + CDPglycerol  (cytosol_0)
   Genes: unknown gene

5. sn-Glycero-3-phosphocholine glycerophosphohydrolase (rxn00758_c0), EC 3.1.4.2, 3.1.4.46
   H2O + Glycerophosphocholine → Glycerol-3-phosphate + Choline  (cytosol_0)
   Genes: (kb|g.3046.peg.283) or (kb|g.3046.peg.2108) or (kb|g.3046.peg.361)

Genes: kb|g.3046.peg.283, kb|g.3046.peg.2108, kb|g.3046.peg.361, kb|g.3046.peg.2384